Pyruvate metabolism in Homo sapiens
Subsystem of m2GEM (ssbio/Alveolar-Macrophage), a genome-scale metabolic model of Homo sapiens. It holds 32 reactions and 43 genes.

- acetaldehyde + H2O + NAD+ => acetate + 2 H+ + NADH in the cytosol. Acetaldehyde:NAD+ oxidoreductase (EC 1.2.1.4, 1.2.1.5), encoded by ALDH3B1 or ALDH3A1 or ALDH3B2 or ALDH1A3. PMID 11790142, 2060039, 2549038, 4387261, 8155713, 8328987.
- malate + NAD+ => CO2 + NADH + pyruvate in the mitochondria. (S)-malate:NAD+ oxidoreductase (decarboxylating) (EC 1.1.1.38, 1.1.1.39), encoded by ME2 or ME3. PMID 15989682, 16171388, 4407365, 4778267, 7757881, 8106447.
- ATP + HCO3- + pyruvate => ADP + H+ + OAA + Pi in the mitochondria. Pyruvate:carbon-dioxide ligase (ADP-forming) (EC 6.4.1.1), encoded by PC. PMID 12437512, 7918683.
- GTP + OAA => CO2 + GDP + PEP in the mitochondria. GTP:oxaloacetate carboxy-lyase (adding GTP (EC 4.1.1.32), encoded by PCK2. PMID 11851336, 14505680, 728402, 8325643, 8645161.
- H+ + NADH + pyruvate <=> L-lactate + NAD+ in the mitochondria. (S)-Lactate:NAD+ oxidoreductase (EC 1.1.1.27), encoded by LDHB or LDHAL6B. PMID 12042361, 17045662, 7449128, 9927705, 18253497.
- malate + NADP+ => CO2 + NADPH + pyruvate in the cytosol. (S)-Malate:NADP+ oxidoreductase(oxaloacetate-decarboxylating) (EC 1.1.1.38, 1.1.1.40), encoded by RWDD2A or ME1. PMID 15989682, 16171388, 1935931, 4407365, 4778267, 7757881, 8106447.
- D-lactate + NAD+ <=> H+ + NADH + pyruvate in the cytosol. (R)-Lactate:NAD+ oxidoreductase (EC 1.1.2.4), encoded by LDHD.
- malate + NADP+ => CO2 + NADPH + pyruvate in the mitochondria. (S)-Malate:NADP+ oxidoreductase(oxaloacetate-decarboxylating) (EC 1.1.1.38, 1.1.1.40), encoded by ME2 or ME3. PMID 15989682, 16171388, 1935931, 4407365, 4778267, 7757881, 8106447.
- acetyl-CoA + H2O => acetate + CoA + H+ in the cytosol. Acetyl-CoA hydrolase (EC 3.1.2.1), encoded by ACOT12. PMID 11322891, 12545200, 16951743, 34392, 6151837, 7696329.
- acetyl-CoA + H2O => acetate + CoA + H+ in the mitochondria. Acetyl-CoA hydrolase (EC 3.1.2.1), encoded by ACOT12. PMID 11322891, 12545200, 16951743, 34392, 6151837, 7696329.
- GTP + OAA => CO2 + GDP + PEP in the cytosol. GTP:oxaloacetate carboxy-lyase (adding GTP (EC 4.1.1.32), encoded by PCK1. PMID 11851336, 14505680, 728402, 8325643, 8645161.
- CDP + H+ + PEP => CTP + pyruvate in the cytosol. CTP:pyruvate 2-O-phosphotransferase (EC 2.7.1.40), encoded by PKM or PKLR. PMID 1009117, 7154942.
- acetone + H+ + NADPH + O2 => H2O + hydroxyacetone + NADP+ in the cytosol. MAR08498, encoded by CYP2E1.
- H+ + hydroxyacetone + NADPH + O2 => 2 H2O + methylglyoxal + NADP+ in the cytosol. MAR08499, encoded by CYP2E1.
- GSH + methylglyoxal => (R)-S-lactoylglutathione in the cytosol. (R)-S-Lactoylglutathione methylglyoxal-lyase (isomerizing) (EC 4.4.1.5), encoded by GLO1 or GLOD4.
- (R)-S-lactoylglutathione + H2O => D-lactate + GSH + H+ in the cytosol. (R)-S-Lactoylglutathione hydrolase (EC 3.1.2.6), encoded by HAGH or HAGHL.
- D-lactate [cytosol] + 2 ferricytochrome C [mitochondria] => 2 ferrocytochrome C [mitochondria] + 2 H+ [cytosol] + pyruvate [cytosol]. (R)-Lactate:ferricytochrome-c 2-oxidoreductase (EC 1.1.2.4), encoded by LDHD or CYB5D1.
- (R)-S-lactoylglutathione + H+ + NADH <=> D-lactaldehyde + GSH + NAD+ in the cytosol. (R)-Lactaldehyde:NAD+ oxidoreductase (glutathione-formylating) (EC 1.1.1.1), encoded by ADHFE1 or ADH6 or ADH1A or ADH7 or ADH1B or ADH5 or ADH4 or ADH1C.
- D-lactaldehyde + H2O + NAD+ => D-lactate + 2 H+ + NADH in the cytosol. (R)-Lactaldehyde:NAD+ 2-oxidoreductase (EC 1.2.1.3), encoded by ALDH3A2 or ALDH2 or ALDH1B1 or ALDH9A1 or ALDH7A1.
- D-lactaldehyde + H+ + NADPH => NADP+ + propane-1,2-diol in the cytosol. MAR08509 (EC 1.1.1.21, 1.1.1.2), encoded by AKR7A2 or AKR1B1 or AKR1A1.
- NAD+ + propane-1,2-diol => D-lactaldehyde + H+ + NADH in the cytosol. MAR08507, encoded by ADHFE1 or ADH6 or PTGR3 or ADH1A or ADH7 or ADH1B or ADH5 or ADH4 or ADH1C.
- NAD+ + propane-1,2-diol => H+ + lactaldehyde + NADH in the cytosol. MAR08508, encoded by ADHFE1 or ADH6 or PTGR3 or ADH1A or ADH7 or ADH1B or ADH5 or ADH4 or ADH1C.
- H+ + lactaldehyde + NADPH => NADP+ + propane-1,2-diol in the cytosol. Propane-1,2-diol:NADP+ 1-oxidoreductase (EC 1.1.1.21), encoded by AKR1B1 or AKR1B10.
- H2O + lactaldehyde + NAD+ => 2 H+ + L-lactate + NADH in the cytosol. MAR08503 (EC 1.2.1.4, 1.2.1.5), encoded by ALDH3B1 or ALDH3A2 or ALDH3A1 or ALDH3B2 or ALDH9A1 or ALDH7A1 or ALDH1A3.
- 2 ferricytochrome C [mitochondria] + L-lactate [cytosol] => 2 ferrocytochrome C [mitochondria] + 2 H+ [cytosol] + pyruvate [cytosol]. (S)-Lactate:ferricytochrome-c 2-oxidoreductase (EC 1.1.2.4), encoded by LDHD or CYB5D1.
- H+ + methylglyoxal + NADH => lactaldehyde + NAD+ in the cytosol. Lactaldehyde:NAD+ 1-oxidoreductase (EC 1.1.1.21), encoded by AKR1B1 or AKR1B10.
- H+ + methylglyoxal + NADPH => hydroxyacetone + NADP+ in the cytosol. MAR08497 (EC 1.1.1.21, 1.1.1.2), encoded by AKR7A2 or AKR1B1 or AKR1A1.
- H+ + hydroxyacetone + NADPH => NADP+ + propane-1,2-diol in the cytosol. MAR08500 (EC 1.1.1.21, 1.1.1.2), encoded by AKR7A2 or AKR1B1 or AKR1A1.
- H+ + methylglyoxal + NADPH => D-lactaldehyde + NADP+ in the cytosol. MAR08501 (EC 1.1.1.79, 1.1.1.81), encoded by GRHPR.
- H2O + lactaldehyde + NAD+ => 2 H+ + L-lactate + NADH in the mitochondria. MAR08506 (EC 1.2.1.3), encoded by ALDH3A2 or ALDH2 or ALDH1B1 or ALDH9A1 or ALDH7A1.
- (R)-S-lactoylglutathione + H2O => D-lactate + GSH + H+ in the mitochondria. (R)-S-Lactoylglutathione hydrolase (EC 3.1.2.6), encoded by HAGH or HAGHL.
- DHAP => methylglyoxal + Pi in the cytosol. glycerone-phosphate phosphate-lyase (methylglyoxal-forming), encoded by AUH.

Genes: ALDH3B1, ALDH3A1, ALDH3B2, ALDH1A3, GLO1, GLOD4, AKR1B1, AKR1B10, HAGH, HAGHL, LDHD, CYB5D1, ME2, ME3, RWDD2A, ME1, ACOT12, PCK1, PCK2, PC, PKM, PKLR, AKR7A2, AKR1A1, CYP2E1, GRHPR, ADHFE1, ADH6, ADH1A, ADH7, ADH1B, ADH5, ADH4, ADH1C, ALDH3A2, ALDH9A1, ALDH7A1, ALDH2, ALDH1B1, PTGR3, AUH, LDHB, LDHAL6B